Methionine and cysteine metabolism in Bifidobacterium animalis lactis V9
Subsystem of AGORA 1.03 Bifidobacterium animalis lactis V9, a genome-scale metabolic model of Bifidobacterium animalis lactis V9. It holds 17 reactions and 15 genes.

- 5 Methyltetrahydropteroyltri L glutamate + S-Adenosyl-L-homocysteine + H+ <=> S-Adenosyl-L-methionine + Tetrahydropteroyltri L glutamate in the cytosol. Methyltransferase, encoded by 573236.5.peg.892.
- S-Adenosyl-L-homocysteine + H2O <=> Adenine + S-Ribosyl-L-homocysteine in the cytosol. S-adenosylhomocysteine nucleosidase reversible (EC 3.2.2.9), encoded by 573236.5.peg.357 and 573236.5.peg.357.
- S-Ribosyl-L-homocysteine => 4,5-dihydroxy-2,3-pentanedione + L-homocysteine in the cytosol. S-ribosylhomocysteine cleavage enzyme (EC 4.4.1.21), encoded by 573236.5.peg.600.
- O-Acetyl-L-homoserine + Reduced thioredoxin + thiosulfate(2-) <=> acetate + H+ + L-homocysteine + Sulfite + Oxidized thioredoxin in the cytosol. O-Acetyl-L-homoserine acetate-lyase, encoded by 573236.5.peg.1073 or 573236.5.peg.448 or 573236.5.peg.516.
- O-Acetyl-L-serine + Reduced thioredoxin + thiosulfate(2-) <=> acetate + L-cysteine + H+ + Sulfite + Oxidized thioredoxin in the cytosol. cysteine synthase (Thiosulfate), encoded by 573236.5.peg.580.
- L-cysteine + H2O => Hydrogen sulfide + Ammonium + pyruvate in the cytosol. Cysteine Desulfhydrase (EC 4.4.1.1, 4.4.1.28, 4.4.1.8), encoded by 573236.5.peg.579 or 573236.5.peg.447.
- O-Acetyl-L-homoserine + Hydrogen sulfide => acetate + H+ + L-homocysteine in the cytosol. O-acetylhomoserine (thiol)-lyase (EC 2.5.1.49), encoded by 573236.5.peg.1073 or 573236.5.peg.448 or 573236.5.peg.516.
- L-homocysteine + L-serine => L-cystathionine + H2O in the cytosol. Cystathionine Beta-Synthase (EC 4.2.1.22), encoded by 573236.5.peg.580.
- L-cystathionine + H2O => 2-Oxobutanoate + L-cysteine + Ammonium in the cytosol. Cystathionine G-Lyase (EC 4.4.1.1), encoded by 573236.5.peg.447 or 573236.5.peg.579.
- L-cystathionine + H2O => L-homocysteine + Ammonium + pyruvate in the cytosol. cystathionine b-lyase (EC 4.4.1.8), encoded by 573236.5.peg.1083.
- 5 Methyltetrahydropteroyltri L glutamate + L-homocysteine => L-methionine + Tetrahydropteroyltri L glutamate in the cytosol. 5 methyltetrahydropteroyltriglutamate homocysteine S methyltransferase, encoded by 573236.5.peg.892.
- ATP + H2O + L-methionine => S-Adenosyl-L-methionine + phosphate + Diphosphate in the cytosol. Methionine Adenosyltransferase (EC 2.5.1.6), encoded by 573236.5.peg.648.
- O-Acetyl-L-serine + Hydrogen sulfide => acetate + L-cysteine + H+ in the cytosol. cysteine synthase (EC 2.5.1.47, 2.5.1.65), encoded by 573236.5.peg.580.
- Hydrogen sulfide + O-Succinyl-L-homoserine => H+ + L-homocysteine + Succinate in the cytosol. O-succinylhomoserine lyase (H2S), irreversible (EC 2.5.1.-, 2.5.1.48), encoded by 573236.5.peg.448 or 573236.5.peg.449 or 573236.5.peg.516 or 573236.5.peg.1073.
- L-homoserine + Succinyl-CoA => CoA + O-Succinyl-L-homoserine in the cytosol. homoserine O-succinyltransferase (EC 2.3.1.46), encoded by 573236.5.peg.1447.
- Acetyl-CoA + L-serine => O-Acetyl-L-serine + CoA in the cytosol. Serine acetyltransferase (EC 2.3.1.30), encoded by 573236.5.peg.176.
- L-serine => Ammonium + pyruvate in the cytosol. L-Serine Ammonia-Lyase Ec:4.3.1.17, encoded by 573236.5.peg.1020.

Genes: 573236.5.peg.892, 573236.5.peg.357, 573236.5.peg.1073, 573236.5.peg.448, 573236.5.peg.516, 573236.5.peg.579, 573236.5.peg.447, 573236.5.peg.580, 573236.5.peg.1083, 573236.5.peg.1447, 573236.5.peg.648, 573236.5.peg.600, 573236.5.peg.176, 573236.5.peg.449, 573236.5.peg.1020